Generated by homology with MetaCyc database (JunGeng/Microbiota-D3): Entner-Doudoroff pathway I
Organism: an organism or community that the file does not name
4 reactions and 6 genes.

1. glyceraldehyde-3-phosphate dehydrogenase;NAD-dependent glyceraldehyde-3-phosphate dehydrogenase;NAD+-dependent glyceraldehyde-3-phosphate dehydrogenase;glyceraldehyde 3-phosphate dehydrogenase (GAPOXNPHOSPHN-RXN), EC 1.2.1.12
   D-glyceraldehyde 3-phosphate + NAD+ + phosphate <=> 3-phospho-D-glyceroyl-phosphate + NADH + H+  (system)
   Genes: WP_039904727.1

2. phosphoglycerate kinase;3-phosphoglycerate kinase (PHOSGLYPHOS-RXN), EC 2.7.2.3
   ATP + 3-phospho-D-glycerate <=> ADP + 3-phospho-D-glyceroyl-phosphate  (system)
   Genes: WP_004610966.1

3. enolase;phosphoglycerate enolase;phosphopyruvate hydratase (2PGADEHYDRAT-RXN), EC 4.2.1.11
   2-phospho-D-glycerate <=> phosphoenolpyruvate + H2O  (system)
   Genes: WP_004608732.1 or WP_004609177.1

4. pyruvate kinase (PEPDEPHOS-RXN), EC 2.7.1.40
   ADP + phosphoenolpyruvate + H+ => ATP + pyruvate  (system)
   Genes: WP_004609165.1 or WP_004609899.1

Genes: WP_039904727.1, WP_004608732.1, WP_004609177.1, WP_004610966.1, WP_004609165.1, WP_004609899.1